One subsystem of 2126740.109 (emmamglass/ProbioticsAndWomensHealth), a genome-scale metabolic model of Clostridium fessum: 8 reactions and 10 genes.
The model file names no subsystems; reactions are grouped by the subsystem or pathway that their identifiers have in BiGG, VMH, KEGG or MetaCyc, so a group may be only a fragment of its pathway.
The model names genes by KEGG entries, such as halk:CUU95_12670. These are probably homologs, not this organism's own genes.

1. Udp-N-Acetylmuramoyl-L-Alanyl-D-Glutamyl-L-Lysine:Alanyl-D-Alanine Ligase (Adp-Forming), EC 6.3.2.10
   UDP-N-acetylmuramoyl-L-alanyl-D-glutamyl-L-lysine + ATP + Ala-Ala <-> UDP-N-acetylmuramoyl-L-alanyl-D-glutamyl-L-lysyl-D-alanyl-D-alanine + ADP + Phosphate + H+  (cytosol)
   Genes: halk:CUU95_12670 or slac:SKTS_14590 or dsf:UWK_01734 or cso:CLS_27140 or hmo:HM1_1592

2. Undecaprenyl-diphosphate phosphohydrolase, EC 3.6.1.27
   Bactoprenyl diphosphate + H2O -> Phosphate + 2 H+ + Undecaprenylphosphate  (cytosol)
   Genes: cso:CLS_36380 or byl:A4V09_11710

3. Udpmurac(Oyl-L-Ala-D-Gamma-Glu-L-Lys-D-Ala-D-Ala):Undecaprenyl-Phosphate Phospho-N-Acetylmuramoyl-Pentapeptide-Transferase, EC 2.7.8.13
   Undecaprenylphosphate + UDPMurAc(oyl-L-Ala-D-gamma-Glu-L-Lys-D-Ala-D-Ala) <-> MurAc(oyl-L-Ala-D-gamma-Glu-L-Lys-D-Ala-D-Ala)-diphospho- undecaprenol + UMP  (cytosol)
   Genes: cso:CLS_38090

4. Udp-N-Acetylmuramoyl-L-Alanyl-Gamma-D-Glutamyl-Meso-2,6-Diaminopimeloyl-D-Alanyl-D-Alanine:Undecaprenyl-Phosphate Phospho-N-Acetylmuramoyl-Pentapeptide-Transferase, EC 2.7.8.13
   UDP-N-acetylmuramoyl-L-alanyl-D-glutamyl-6-carboxy-L-lysyl-D-alanyl- D-alanine + Undecaprenylphosphate <-> Undecaprenyl-diphospho-N-acetylmuramoyl-L-alanyl-D-glutamyl-meso-2-6-diaminopimeloyl-D-alanyl-D-alanine + UMP  (cytosol)
   Genes: cso:CLS_38090

5. Udp-N-Acetyl-D-Glucosamine:Undecaprenyl-Diphospho-N-Acetylmuramoyl-L-Alanyl-Gamma-D-Glutamyl-Meso-2,6-Diaminopimeloyl-D-Alanyl-D-Alanine 4-Beta-N-Acetylglucosaminlytransferase, EC 2.4.1.227
   Undecaprenyl-diphospho-N-acetylmuramoyl-L-alanyl-D-glutamyl-meso-2-6-diaminopimeloyl-D-alanyl-D-alanine + UDP-N-acetylglucosamine <-> Undecaprenyl-diphospho-N-acetylmuramoyl--N-acetylglucosamine-L-ala-D-glu-meso-2-6-diaminopimeloyl-D-ala-D-ala + UDP  (cytosol)
   Genes: lxy:O159_16300 or cso:CLS_00130

6. Udp-N-Acetyl-D-Glucosamine:N-Acetyl-Alpha-D-Muramyl(Oyl-L-Ala-Gamma-D-Glu-L-Lys-D-Ala-D-Ala)-Diphosphoundecaprenol 4-Beta-N-Acetylglucosaminlytransferase, EC 2.4.1.227
   UDP-N-acetylglucosamine + MurAc(oyl-L-Ala-D-gamma-Glu-L-Lys-D-Ala-D-Ala)-diphospho- undecaprenol <-> Undecaprenyl-diphospho-N-acetylmuramoyl-(N-acetylglucosamine)-L-alanyl-gamma-D-glutamyl-L-lysyl-D-alanyl-D-alanine + UDP  (cytosol)
   Genes: lxy:O159_16300 or cso:CLS_00130

7. UDP-N-acetylmuramoyl-L-alanyl-D-glutamate:L-lysine ligase, EC 6.3.2.7
   ATP + L-Lysine + UDP-N-acetylmuramoyl-L-alanyl-D-glutamate -> UDP-N-acetylmuramoyl-L-alanyl-gamma-D-glutamyl-L-lysine + ADP + Phosphate + H+  (cytosol)

8. UDP-N-acetylmuramoyl-L-alanyl-D-glutamyl-L-lysine:alanyl-D-alanine, EC 6.3.2.10
   UDP-N-acetylmuramoyl-L-alanyl-gamma-D-glutamyl-L-lysine + ATP + Ala-Ala -> UDPMurAc(oyl-L-Ala-D-gamma-Glu-L-Lys-D-Ala-D-Ala) + ADP + Phosphate + H+  (cytosol)

Genes: cso:CLS_38090, halk:CUU95_12670, slac:SKTS_14590, dsf:UWK_01734, cso:CLS_27140, hmo:HM1_1592, lxy:O159_16300, cso:CLS_00130, cso:CLS_36380, byl:A4V09_11710

Subsystem: Peptidoglycan biosynthesis